A KEGG organism pathway
Organism: Bacillus velezensis TrigoCor1448 (Prokaryotes > Bacteria > Bacilli > Bacillus)
The steps and any description are KEGG's general ones. This genome's genes are matched to them by orthology.

Reactions:
- 4-Methylcatechol => 2-Hydroxy-5-methyl-cis,cis-muconic semialdehyde. 4-Methylcatechol + Oxygen <=> 2-Hydroxy-5-methyl-cis,cis-muconic semialdehyde (R05295, EC 1.13.11.2). Catalysed by catechol 2,3-dioxygenase: AJ82_04700.
- 2-Hydroxy-5-methyl-cis,cis-muconate <=> 2-Oxo-5-methyl-cis-muconate (R05389, EC 5.3.2.6). Catalysed by 4-oxalocrotonate tautomerase: AJ82_19565.
- 2,3-Dihydroxytoluene => 2-Hydroxy-6-keto-2,4-heptadienoate. 2,3-Dihydroxytoluene + Oxygen <=> 2-Hydroxy-6-keto-2,4-heptadienoate (R04089, EC 1.13.11.2). Catalysed by catechol 2,3-dioxygenase: AJ82_04700.

Name of this pathway: Xylene degradation - Bacillus velezensis TrigoCor1448
KEGG pathway bamt00622
Class: Metabolism > Xenobiotics biodegradation and metabolism
